AGORA2 Lactobacillus reuteri ERR2221204: Aminobenzoate degradation
Organism: Lactobacillus reuteri ERR2221204
3 reactions and 2 genes.
Reactions are grouped by the subsystem they have in other AGORA2 strains.

reaction | equation | compartment | EC | gene rule | PMID
4HBZCL: 4 hydroxybenzoate carboxy lyase phenol forming | 4-hydroxybenzoate + H+ <=> CO2 + Phenol | cytoplasm | - | - | -
4NTPPH2: 4-Nitrophenyl phosphate phosphohydrolase | 4-nitrophenyl phosphate(2-) + H2O => H+ + phosphate + 4-Hydroxynitrobenzene, p-Nitrophenol | cytoplasm | 3.1.3.1, 3.1.3.2, 3.1.3.41 | ERR2221204.contigs.RAST.CDS.1782 | -
BZAMAH: Acylamide aminohydrolase | Benzamide + H2O => benzoate + Ammonium | cytoplasm | 3.5.1.4 | ERR2221204.contigs.RAST.CDS.933 | -

Genes: ERR2221204.contigs.RAST.CDS.1782, ERR2221204.contigs.RAST.CDS.933